One subsystem of Human Metabolic Reaction (HMR) 2.0 Database (SysBioChalmers/LiverCellMetabolismSimulation), a genome-scale metabolic model of an organism or community that the file does not name: 3 reactions.

- AKG [cytosol] + 2 CoA [cytosol] + H2O [cytosol] + isoleucine [cytosol] + 2 NAD+ [cytosol] + ubiquinone [mitochondrion] -> acetyl-CoA [cytosol] + CO2 [cytosol] + glutamate [cytosol] + 2 H+ [cytosol] + 2 NADH [cytosol] + propanoyl-CoA [cytosol] + ubiquinol [mitochondrion]. HMR_3206 (EC 2.3.1.16), no gene assigned.
- AKG [cytosol] + CoA [cytosol] + 2 H2O [cytosol] + 3 NAD+ [cytosol] + ubiquinone [mitochondrion] + valine [cytosol] -> CO2 [cytosol] + glutamate [cytosol] + 3 H+ [cytosol] + 3 NADH [cytosol] + succinyl-CoA [cytosol] + ubiquinol [mitochondrion]. HMR_3215 (EC 5.4.99.2), no gene assigned.
- AKG [cytosol] + ATP [cytosol] + CoA [cytosol] + H2O [cytosol] + HCO3- [cytosol] + leucine [cytosol] + NAD+ [cytosol] + ubiquinone [mitochondrion] -> ADP [cytosol] + CO2 [cytosol] + glutamate [cytosol] + HMG-CoA [cytosol] + NADH [cytosol] + Pi [cytosol] + ubiquinol [mitochondrion]. HMR_6923 (EC 2.6.1.42, 2.6.1.6), no gene assigned.

Subsystem: Valine, leucine, and isoleucine metabolism